fatty acid elongation -- saturated in an organism that the file does not name
Subsystem of Halo_GEM_v1.1 (Halo-GEM), a genome-scale metabolic model of an organism that the file does not name. It holds 4 reactions and 4 genes.

1. 3-oxoacyl-[ACP] reductase;NADPH-dependent beta-ketoacyl reductase;3-oxoacyl-[acyl-carrier-protein] reductase;(3R)-3-hydroxyacyl-[acyl-carrier protein]:NADP+ oxidoreductase (3-OXOACYL-ACP-REDUCT-RXN), EC 1.1.1.100
   3-Oxoacyl-[acyl-carrier protein] + NADPH + H+ -> NADP+ + (3R)-3-Hydroxyacyl-[acyl-carrier protein]  (cytosol)
   Genes: TD01GL002267

2. 3-hydroxyacyl-[acp] dehydratase;(R)3-hydroxyacyl-[acp]-[acyl-carrier protein]hydro-lyase (trans-Delta2-enoyl-[acyl-carrier-protein]-forming);(3R)-3-hydroxyacyl-[acyl-carrier protein] dehydratase;(3R)-3-hydroxyacyl-[acyl-carrier-protein] dehydratase;(3R)-3-hydroxyacyl-[acp] dehydratase (3-HYDROXYDECANOYL-ACP-DEHYDR-RXN), EC 4.2.1.59
   (3R)-3-Hydroxyacyl-[acyl-carrier protein] -> H2O + trans-2,3-Dehydroacyl-[acyl-carrier protein]  (cytosol)
   Genes: TD01GL000534 or TD01GL000148

3. enoyl-[acyl-carrier-protein] reductase;2,3,4-saturated-fatty-acid-[acp] reductase (ENOYL-ACP-REDUCT-NADPH-RXN), EC 1.3.1.10, 1.3.1.104, 1.3.1.39
   NADPH + H+ + trans-2,3-Dehydroacyl-[acyl-carrier protein] -> NADP+ + Saturated-Fatty-Acyl-ACPs  (cytosol)
   Genes: TD01GL002067

4. enoyl-[acyl-carrier-protein] reductase (NADH);2,3,4-saturated fatty acyl-[acp]:NAD+ oxidoreductase;2,3,4-saturated-fatty-acid-[acp] reductase (ENOYL-ACP-REDUCT-NADH-RXN), EC 1.3.1.9
   NADH + H+ + trans-2,3-Dehydroacyl-[acyl-carrier protein] -> NAD+ + Saturated-Fatty-Acyl-ACPs  (cytosol)
   Genes: TD01GL002067